Nitrogen metabolism in Escherichia coli KTE160
Subsystem of AGORA2 Escherichia coli KTE160, a genome-scale metabolic model of Escherichia coli KTE160, version 2.01. It holds 4 reactions and 4 genes.

reaction | equation | compartment | EC | gene rule | PMID
NADH:hydroxylamine oxidoreductase | Water + Nicotinamide adenine dinucleotide + Ammonium <-> 2 proton + Hydroxylamine + Nicotinamide adenine dinucleotide - reduced | cytosol | - | WP_000458843.1 or WKE_RS18405 | -
nitric oxide dioxygenase | Nicotinamide adenine dinucleotide - reduced + 2 Nitric oxide + 2 O2 -> proton + Nicotinamide adenine dinucleotide + 2 Nitrate | cytosol | 1.14.12.17 | 1169395.3.2694_88.peg | -
nitric oxide dioxygenase | Nicotinamide adenine dinucleotide phosphate - reduced + 2 Nitric oxide + 2 O2 -> proton + Nicotinamide adenine dinucleotide phosphate + 2 Nitrate | cytosol | 1.14.12.17 | 1169395.3.2694_88.peg | -
Ureidoglycolate hydrolase | Water + 2 proton + (-)-Ureidoglycolate -> Carbon dioxide + glyoxylate + 2 Ammonium | cytosol | 3.5.3.19 | WKE_RS20170 | -